Transport, periplasmatic in Escherichia coli 95 0941 (part 3 of 6)
Subsystem of AGORA2 Escherichia coli 95 0941, a genome-scale metabolic model of Escherichia coli 95 0941, version 2.01. It holds 1157 reactions.

377. crotonobetaine diffusion extracellular to periplasm (CTBTtex)
   crotonobetaine [extracellular space] <=> crotonobetaine [periplasm]

378. Crotonobetaine transport, periplasmatic (CTBTtpp)
   crotonobetaine [cytosol] => crotonobetaine [periplasm]

379. Cu2+ diffusion extracellular to periplasm (CU2tex)
   Cu2+ [extracellular space] <=> Cu2+ [periplasm]

380. Copper transport via ABC system, periplasmatic (Cuabcpp)
   ATP [cytosol] + Cu2+ [periplasm] + H2O [cytosol] => ADP [cytosol] + Cu2+ [cytosol] + H+ [cytosol] + phosphate [cytosol]

381. Copper export via ATPase, periplasmatic (Cut1pp)
   ATP [cytosol] + Cu2+ [cytosol] + H2O [cytosol] => ADP [cytosol] + Cu2+ [periplasm] + H+ [cytosol] + phosphate [cytosol]

382. cerivastatin-M1-glucuronide diffusion extracellular to periplasm (CVM1GLUCtex)
   cerivastatin-M1-glucuronide [extracellular space] <=> cerivastatin-M1-glucuronide [periplasm]

383. Glucuronate transport in via proton symport cerivastatin-M1-glucuronide, periplasmatic (CVM1GLUCt2pp)
   cerivastatin-M1-glucuronide [periplasm] + H+ [periplasm] => cerivastatin-M1-glucuronide [cytosol] + H+ [cytosol]

384. cerivastatin-M23-glucuronide diffusion extracellular to periplasm (CVM23GLUCtex)
   cerivastatin-M23-glucuronide [extracellular space] <=> cerivastatin-M23-glucuronide [periplasm]

385. Glucuronate transport in via proton symport cerivastatin-M23-glucuronide, periplasmatic (CVM23GLUCt2pp)
   cerivastatin-M23-glucuronide [periplasm] + H+ [periplasm] => cerivastatin-M23-glucuronide [cytosol] + H+ [cytosol]

386. Cyanate diffusion extracellular to periplasm (CYNTtex)
   Cyanate [extracellular space] <=> Cyanate [periplasm]

387. Cyanate transport via proton symport, periplasmatic (CYNTt2pp)
   Cyanate [periplasm] + H+ [periplasm] => Cyanate [cytosol] + H+ [cytosol]

388. Cytidine diffusion extracellular to periplasm (CYTDtex)
   Cytidine [extracellular space] <=> Cytidine [periplasm]

389. cytidine transport in via proton symport, periplasmatic (CYTDt2pp)
   Cytidine [periplasm] + H+ [periplasm] => Cytidine [cytosol] + H+ [cytosol]

390. Cytidine Transport in via Sodium Symport, periplasmatic (CYTDt4pp)
   Cytidine [periplasm] + Sodium [periplasm] => Cytidine [cytosol] + Sodium [cytosol]

391. Clonazepam diffusion extracellular to periplasm (CZPtex)
   Clonazepam [extracellular space] <=> Clonazepam [periplasm]

392. Deaminated Amiodarone Glucuronide (M14) diffusion extracellular to periplasm (DAA_GLCtex)
   Deaminated Amiodarone Glucuronide (M14) [extracellular space] <=> Deaminated Amiodarone Glucuronide (M14) [periplasm]

393. Glucuronate transport in via proton symport Deaminated Amiodarone Glucuronide (M14), periplasmatic (DAA_GLCt2pp)
   Deaminated Amiodarone Glucuronide (M14) [periplasm] + H+ [periplasm] => Deaminated Amiodarone Glucuronide (M14) [cytosol] + H+ [cytosol]

394. beta-glucuronidase reaction product export Deaminated Amiodarone (M5), periplasmatic (DAAtepp)
   Deaminated Amiodarone (M5) [cytosol] => Deaminated Amiodarone (M5) [periplasm]

395. Deaminated Amiodarone (M5) diffusion extracellular to periplasm (DAAtex)
   Deaminated Amiodarone (M5) [extracellular space] <=> Deaminated Amiodarone (M5) [periplasm]

396. 2-deoxyadenosine diffusion extracellular to periplasm (DAD_2tex)
   2-deoxyadenosine [extracellular space] <=> 2-deoxyadenosine [periplasm]

397. deoxyadenosine transport in via proton symport reversible, periplasmatic (DADNt2rpp)
   2-deoxyadenosine [periplasm] + H+ [periplasm] <=> 2-deoxyadenosine [cytosol] + H+ [cytosol]

398. Diclofenac Acyl Glucuronide diffusion extracellular to periplasm (DCF_GLCtex)
   Diclofenac Acyl Glucuronide [extracellular space] <=> Diclofenac Acyl Glucuronide [periplasm]

399. Glucuronate transport in via proton symport Diclofenac Acyl Glucuronide, periplasmatic (DCF_GLCt2pp)
   Diclofenac Acyl Glucuronide [periplasm] + H+ [periplasm] => Diclofenac Acyl Glucuronide [cytosol] + H+ [cytosol]

400. beta-glucuronidase reaction product export Diclofenac, periplasmatic (DCFtepp)
   Diclofenac [cytosol] => Diclofenac [periplasm]

401. Diclofenac diffusion extracellular to periplasm (DCFtex)
   Diclofenac [extracellular space] <=> Diclofenac [periplasm]

402. deoxycholic acid diffusion extracellular to periplasm (DCHACtex)
   deoxycholic acid [extracellular space] <=> deoxycholic acid [periplasm]

403. Deoxycytidine diffusion extracellular to periplasm (DCYTtex)
   Deoxycytidine [extracellular space] <=> Deoxycytidine [periplasm]

404. deoxycytidine transport in via proton symport reversible, periplasmatic (DCYTt2rpp)
   Deoxycytidine [periplasm] + H+ [periplasm] <=> Deoxycytidine [cytosol] + H+ [cytosol]

405. Di-N-Desethylamiodarone Glucuronide Conjugate (DDEA_Glc)  diffusion extracellular to periplasm (DDEA_GLCtex)
   Di-N-Desethylamiodarone Glucuronide Conjugate (DDEA_Glc) [extracellular space] <=> Di-N-Desethylamiodarone Glucuronide Conjugate (DDEA_Glc) [periplasm]

406. Glucuronate transport in via proton symport Di-N-Desethylamiodarone Glucuronide Conjugate (DDEA_Glc), periplasmatic (DDEA_GLCt2pp)
   Di-N-Desethylamiodarone Glucuronide Conjugate (DDEA_Glc) [periplasm] + H+ [periplasm] => Di-N-Desethylamiodarone Glucuronide Conjugate (DDEA_Glc) [cytosol] + H+ [cytosol]

407. beta-glucuronidase reaction product export Di-N-Desethylamiodarone (DDEA), periplasmatic (DDEAtepp)
   Di-N-Desethylamiodarone (DDEA) [cytosol] => Di-N-Desethylamiodarone (DDEA) [periplasm]

408. Di-N-Desethylamiodarone (DDEA)  diffusion extracellular to periplasm (DDEAtex)
   Di-N-Desethylamiodarone (DDEA) [extracellular space] <=> Di-N-Desethylamiodarone (DDEA) [periplasm]

409. Desmethylastemozole Glucuronide diffusion extracellular to periplasm (DES_ASTZL_GLCtex)
   Desmethylastemozole Glucuronide [extracellular space] <=> Desmethylastemozole Glucuronide [periplasm]

410. Glucuronate transport in via proton symport Desmethylastemozole Glucuronide, periplasmatic (DES_ASTZL_GLCt2pp)
   Desmethylastemozole Glucuronide [periplasm] + H+ [periplasm] => Desmethylastemozole Glucuronide [cytosol] + H+ [cytosol]

411. beta-glucuronidase reaction product export Desmethylastemizole, periplasmatic (DES_ASTZLtepp)
   Desmethylastemizole [cytosol] => Desmethylastemizole [periplasm]

412. Desmethylastemizole diffusion extracellular to periplasm (DES_ASTZLtex)
   Desmethylastemizole [extracellular space] <=> Desmethylastemizole [periplasm]

413. Gemcitabine diffusion extracellular to periplasm (DFDCYTDtex)
   Gemcitabine [extracellular space] <=> Gemcitabine [periplasm]

414. Cytidine Deaminase (Gemcitabine), periplasmatic (DFDCYTDDepp)
   Gemcitabine + H2O + H+ => 2,2-Difluorodeoxyuridine + Ammonium  (periplasm)

415. 2,2-Difluorodeoxyuridine diffusion extracellular to periplasm (DFDURItex)
   2,2-Difluorodeoxyuridine [extracellular space] <=> 2,2-Difluorodeoxyuridine [periplasm]

416. glycochenodeoxycholate diffusion extracellular to periplasm (DGCHOLtex)
   glycochenodeoxycholate [extracellular space] <=> glycochenodeoxycholate [periplasm]

417. Deoxyguanosine diffusion extracellular to periplasm (DGSNtex)
   Deoxyguanosine [extracellular space] <=> Deoxyguanosine [periplasm]

418. deoxyguanosine transport in via proton symport, periplasmatic (DGSNt2pp)
   Deoxyguanosine [periplasm] + H+ [periplasm] => Deoxyguanosine [cytosol] + H+ [cytosol]

419. 5,6-Dihydro-5-fluorouracil diffusion extracellular to periplasm (DH5FURAtex)
   5,6-Dihydro-5-fluorouracil [extracellular space] <=> 5,6-Dihydro-5-fluorouracil [periplasm]

420. 5,6-Dihydro 5-Fluoro Uracil Transport via Faciliated Diffusion, periplasmatic (DH5FURAtpp)
   5,6-Dihydro-5-fluorouracil [periplasm] <=> 5,6-Dihydro-5-fluorouracil [cytosol]

421. 2,3-dihydroxicinnamic acid diffusion extracellular to periplasm (DHCINNMtex)
   2,3-dihydroxicinnamic acid [extracellular space] <=> 2,3-dihydroxicinnamic acid [periplasm]

422. 2,3-dihydroxicinnamic acid transport in via proton symport reversible, periplasmatic (DHCINNMt2rpp)
   2,3-dihydroxicinnamic acid [periplasm] + H+ [periplasm] <=> 2,3-dihydroxicinnamic acid [cytosol] + H+ [cytosol]

423. 3-(2,3-Dihydroxyphenyl)propanoate diffusion extracellular to periplasm (DHPPPNtex)
   3-(2,3-Dihydroxyphenyl)propanoate [extracellular space] <=> 3-(2,3-Dihydroxyphenyl)propanoate [periplasm]

424. 3-(2,3-Dihydroxyphenyl)propanoate transport in via proton symport reversible, periplasmatic (DHPPPNt2rpp)
   3-(2,3-Dihydroxyphenyl)propanoate [periplasm] + H+ [periplasm] <=> 3-(2,3-Dihydroxyphenyl)propanoate [cytosol] + H+ [cytosol]

425. Digoxin 16-Glucuronide diffusion extracellular to periplasm (DIGOXIN_GLCtex)
   Digoxin 16-Glucuronide [extracellular space] <=> Digoxin 16-Glucuronide [periplasm]

426. Glucuronate transport in via proton symport Digoxin 16-Glucuronide, periplasmatic (DIGOXIN_GLCt2pp)
   Digoxin 16-Glucuronide [periplasm] + H+ [periplasm] => Digoxin 16-Glucuronide [cytosol] + H+ [cytosol]

427. beta-glucuronidase reaction product export Digoxin, periplasmatic (DIGOXINtepp)
   Digoxin [cytosol] => Digoxin [periplasm]

428. Digoxin diffusion extracellular to periplasm (DIGOXINtex)
   Digoxin [extracellular space] <=> Digoxin [periplasm]

429. Deoxyinosine diffusion extracellular to periplasm (DINtex)
   Deoxyinosine [extracellular space] <=> Deoxyinosine [periplasm]

430. deoxyinosine transport in via proton symport, periplasmatic (DINSt2pp)
   Deoxyinosine [periplasm] + H+ [periplasm] => Deoxyinosine [cytosol] + H+ [cytosol]

431. Deleobuvir Glucuronide diffusion extracellular to periplasm (DLB_GLCtex)
   Deleobuvir Glucuronide [extracellular space] <=> Deleobuvir Glucuronide [periplasm]

432. Glucuronate transport in via proton symport Deleobuvir Glucuronide, periplasmatic (DLB_GLCt2pp)
   Deleobuvir Glucuronide [periplasm] + H+ [periplasm] => Deleobuvir Glucuronide [cytosol] + H+ [cytosol]

433. beta-glucuronidase reaction product export Deleobuvir, periplasmatic (DLBtepp)
   Deleobuvir [cytosol] => Deleobuvir [periplasm]

434. Deleobuvir diffusion extracellular to periplasm (DLBtex)
   Deleobuvir [extracellular space] <=> Deleobuvir [periplasm]

435. Dimethylamine diffusion extracellular to periplasm (DMAtex)
   Dimethylamine [extracellular space] <=> Dimethylamine [periplasm]

436. Dimethylamine transport via proton symport, reversible, periplasmatic (DMAt2rpp)
   Dimethylamine [periplasm] + H+ [periplasm] <=> Dimethylamine [cytosol] + H+ [cytosol]

437. Dimethyl sulfoxide diffusion extracellular to periplasm (DMSOtex)
   Dimethyl sulfoxide [extracellular space] <=> Dimethyl sulfoxide [periplasm]

438. Dimethyl sulfide diffusion extracellular to periplasm (DMStex)
   Dimethyl sulfide [extracellular space] <=> Dimethyl sulfide [periplasm]

439. beta-glucuronidase reaction product export 5-O-Desmethyl Donepezil, periplasmatic (DNPZ_5DEStepp)
   5-O-Desmethyl Donepezil [cytosol] => 5-O-Desmethyl Donepezil [periplasm]

440. 5-O-Desmethyl Donepezil diffusion extracellular to periplasm (DNPZ_5DEStex)
   5-O-Desmethyl Donepezil [extracellular space] <=> 5-O-Desmethyl Donepezil [periplasm]

441. beta-glucuronidase reaction product export 6-O-Desmethyldonepezil, periplasmatic (DNPZ_6DEStepp)
   6-O-Desmethyldonepezil [cytosol] => 6-O-Desmethyldonepezil [periplasm]

442. 6-O-Desmethyldonepezil diffusion extracellular to periplasm (DNPZ_6DEStex)
   6-O-Desmethyldonepezil [extracellular space] <=> 6-O-Desmethyldonepezil [periplasm]

443. Donepezil Metabolite M11 diffusion extracellular to periplasm (DNPZ_M11tex)
   Donepezil Metabolite M11 [extracellular space] <=> Donepezil Metabolite M11 [periplasm]

444. Glucuronate transport in via proton symport Donepezil Metabolite M11, periplasmatic (DNPZ_M11t2pp)
   Donepezil Metabolite M11 [periplasm] + H+ [periplasm] => Donepezil Metabolite M11 [cytosol] + H+ [cytosol]

445. Donepezil Metabolite M12 diffusion extracellular to periplasm (DNPZ_M12tex)
   Donepezil Metabolite M12 [extracellular space] <=> Donepezil Metabolite M12 [periplasm]

446. Glucuronate transport in via proton symport Donepezil Metabolite M12, periplasmatic (DNPZ_M12t2pp)
   Donepezil Metabolite M12 [periplasm] + H+ [periplasm] => Donepezil Metabolite M12 [cytosol] + H+ [cytosol]

447. Donepezil Metabolite M13 diffusion extracellular to periplasm (DNPZ_M13tex)
   Donepezil Metabolite M13 [extracellular space] <=> Donepezil Metabolite M13 [periplasm]

448. Glucuronate transport in via proton symport Donepezil Metabolite M13, periplasmatic (DNPZ_M13t2pp)
   Donepezil Metabolite M13 [periplasm] + H+ [periplasm] => Donepezil Metabolite M13 [cytosol] + H+ [cytosol]

449. Donepezil Metabolite M14 diffusion extracellular to periplasm (DNPZ_M14tex)
   Donepezil Metabolite M14 [extracellular space] <=> Donepezil Metabolite M14 [periplasm]

450. Glucuronate transport in via proton symport Donepezil Metabolite M14, periplasmatic (DNPZ_M14t2pp)
   Donepezil Metabolite M14 [periplasm] + H+ [periplasm] => Donepezil Metabolite M14 [cytosol] + H+ [cytosol]

451. beta-glucuronidase reaction product export Donepezil Metabolite M9, periplasmatic (DNPZ_M9tepp)
   Donepezil Metabolite M9 [cytosol] => Donepezil Metabolite M9 [periplasm]

452. Donepezil Metabolite M9 diffusion extracellular to periplasm (DNPZ_M9tex)
   Donepezil Metabolite M9 [extracellular space] <=> Donepezil Metabolite M9 [periplasm]

453. Etravarine Dihydroxylated Glucuronide diffusion extracellular to periplasm (DOH_ETR_GLCtex)
   Etravarine Dihydroxylated Glucuronide [extracellular space] <=> Etravarine Dihydroxylated Glucuronide [periplasm]

454. Glucuronate transport in via proton symport Etravarine Dihydroxylated Glucuronide, periplasmatic (DOH_ETR_GLCt2pp)
   Etravarine Dihydroxylated Glucuronide [periplasm] + H+ [periplasm] => Etravarine Dihydroxylated Glucuronide [cytosol] + H+ [cytosol]

455. beta-glucuronidase reaction product export Etravarine Dihydroxylated (M4  M5  M6), periplasmatic (DOH_ETRtepp)
   Etravarine Dihydroxylated (M4, M5, M6) [cytosol] => Etravarine Dihydroxylated (M4, M5, M6) [periplasm]

456. Etravarine Dihydroxylated (M4, M5, M6) diffusion extracellular to periplasm (DOH_ETRtex)
   Etravarine Dihydroxylated (M4, M5, M6) [extracellular space] <=> Etravarine Dihydroxylated (M4, M5, M6) [periplasm]

457. Dihydroxyvoriconazole Glucuronide diffusion extracellular to periplasm (DOH_VCZ_GLCtex)
   Dihydroxyvoriconazole Glucuronide [extracellular space] <=> Dihydroxyvoriconazole Glucuronide [periplasm]

458. Glucuronate transport in via proton symport Dihydroxyvoriconazole Glucuronide, periplasmatic (DOH_VCZ_GLCt2pp)
   Dihydroxyvoriconazole Glucuronide [periplasm] + H+ [periplasm] => Dihydroxyvoriconazole Glucuronide [cytosol] + H+ [cytosol]

459. beta-glucuronidase reaction product export Dihydroxyvoriconazole, periplasmatic (DOH_VCZtepp)
   Dihydroxyvoriconazole [cytosol] => Dihydroxyvoriconazole [periplasm]

460. Dihydroxyvoriconazole diffusion extracellular to periplasm (DOH_VCZtex)
   Dihydroxyvoriconazole [extracellular space] <=> Dihydroxyvoriconazole [periplasm]

461. 2-deoxy-D-ribose diffusion extracellular to periplasm (DRIBtex)
   2-deoxy-D-ribose [extracellular space] <=> 2-deoxy-D-ribose [periplasm]

462. Deoxyribose transport via ABC system, periplasmatic (DRIBabcpp)
   ATP [cytosol] + 2-deoxy-D-ribose [periplasm] + H2O [cytosol] => ADP [cytosol] + 2-deoxy-D-ribose [cytosol] + H+ [cytosol] + phosphate [cytosol]

463. Deoxyuridine diffusion extracellular to periplasm (DURItex)
   Deoxyuridine [extracellular space] <=> Deoxyuridine [periplasm]

464. deoxyuridine transport in via proton symport, periplasmatic (DURIt2pp)
   Deoxyuridine [periplasm] + H+ [periplasm] => Deoxyuridine [cytosol] + H+ [cytosol]

465. Dextrorphan O-Glucuronide diffusion extracellular to periplasm (DXO_GLCtex)
   Dextrorphan O-Glucuronide [extracellular space] <=> Dextrorphan O-Glucuronide [periplasm]

466. Glucuronate transport in via proton symport Dextrorphan O-Glucuronide, periplasmatic (DXO_GLCt2pp)
   Dextrorphan O-Glucuronide [periplasm] + H+ [periplasm] => Dextrorphan O-Glucuronide [cytosol] + H+ [cytosol]

467. beta-glucuronidase reaction product export Dextrorphan, periplasmatic (DXOtepp)
   Dextrorphan [cytosol] => Dextrorphan [periplasm]

468. Dextrorphan diffusion extracellular to periplasm (DXOtex)
   Dextrorphan [extracellular space] <=> Dextrorphan [periplasm]

469. Efavirenz Glucuronide diffusion extracellular to periplasm (EFV_GLCtex)
   Efavirenz Glucuronide [extracellular space] <=> Efavirenz Glucuronide [periplasm]

470. Glucuronate transport in via proton symport Efavirenz Glucuronide, periplasmatic (EFV_GLCt2pp)
   Efavirenz Glucuronide [periplasm] + H+ [periplasm] => Efavirenz Glucuronide [cytosol] + H+ [cytosol]

471. beta-glucuronidase reaction product export Efavirenz, periplasmatic (EFVtepp)
   Efavirenz [cytosol] => Efavirenz [periplasm]

472. Efavirenz diffusion extracellular to periplasm (EFVtex)
   Efavirenz [extracellular space] <=> Efavirenz [periplasm]

473. Eltrombopag Glucuronide (M2) diffusion extracellular to periplasm (ELTR_GLCtex)
   Eltrombopag Glucuronide (M2) [extracellular space] <=> Eltrombopag Glucuronide (M2) [periplasm]

474. Glucuronate transport in via proton symport Eltrombopag Glucuronide (M2), periplasmatic (ELTR_GLCt2pp)
   Eltrombopag Glucuronide (M2) [periplasm] + H+ [periplasm] => Eltrombopag Glucuronide (M2) [cytosol] + H+ [cytosol]

475. Eltrombopag M3 (Glucuronide Conjugate) diffusion extracellular to periplasm (ELTR_M3tex)
   Eltrombopag M3 (Glucuronide Conjugate) [extracellular space] <=> Eltrombopag M3 (Glucuronide Conjugate) [periplasm]

476. Glucuronate transport in via proton symport Eltrombopag M3 (Glucuronide Conjugate), periplasmatic (ELTR_M3t2pp)
   Eltrombopag M3 (Glucuronide Conjugate) [periplasm] + H+ [periplasm] => Eltrombopag M3 (Glucuronide Conjugate) [cytosol] + H+ [cytosol]

477. Eltrombopag M4 (Glucuronide Conjugate) diffusion extracellular to periplasm (ELTR_M4tex)
   Eltrombopag M4 (Glucuronide Conjugate) [extracellular space] <=> Eltrombopag M4 (Glucuronide Conjugate) [periplasm]

478. Glucuronate transport in via proton symport Eltrombopag M4 (Glucuronide Conjugate), periplasmatic (ELTR_M4t2pp)
   Eltrombopag M4 (Glucuronide Conjugate) [periplasm] + H+ [periplasm] => Eltrombopag M4 (Glucuronide Conjugate) [cytosol] + H+ [cytosol]

479. beta-glucuronidase reaction product export Eltrombopag, periplasmatic (ELTRtepp)
   Eltrombopag [cytosol] => Eltrombopag [periplasm]

480. Eltrombopag diffusion extracellular to periplasm (ELTRtex)
   Eltrombopag [extracellular space] <=> Eltrombopag [periplasm]

481. 17beta-estradiol 3-glucosiduronic acid diffusion extracellular to periplasm (ESTRADIOLGLCtex)
   17beta-estradiol 3-glucosiduronic acid [extracellular space] <=> 17beta-estradiol 3-glucosiduronic acid [periplasm]

482. Glucuronate transport in via proton symport estradiol-17-glucuronide, periplasmatic (ESTRADIOLGLCt2ipp)
   17beta-estradiol 3-glucosiduronic acid [periplasm] + H+ [periplasm] => 17beta-estradiol 3-glucosiduronic acid [cytosol] + H+ [cytosol]

483. beta-glucuronidase reaction product export estradiol, periplasmatic (ESTRADIOLtepp)
   Estradiol c [cytosol] => Estradiol c [periplasm]

484. estradiol diffusion extracellular to periplasm (ESTRADIOLtex)
   Estradiol c [extracellular space] <=> Estradiol c [periplasm]

485. 16-Glucuronide-estriol diffusion extracellular to periplasm (ESTRIOLGLCtex)
   16-Glucuronide-estriol [extracellular space] <=> 16-Glucuronide-estriol [periplasm]

486. Glucuronate transport in via proton symport estriol-16-glucuronide, periplasmatic (ESTRIOLGLCt2pp)
   16-Glucuronide-estriol [periplasm] + H+ [periplasm] => 16-Glucuronide-estriol [cytosol] + H+ [cytosol]

487. beta-glucuronidase reaction product export estriol, periplasmatic (ESTRIOLtepp)
   Estriol c [cytosol] => Estriol c [periplasm]

488. estriol diffusion extracellular to periplasm (ESTRIOLtex)
   Estriol c [extracellular space] <=> Estriol c [periplasm]

489. estrone 3-glucosiduronic acid diffusion extracellular to periplasm (ESTRONEGLCtex)
   estrone 3-glucosiduronic acid [extracellular space] <=> estrone 3-glucosiduronic acid [periplasm]

490. Glucuronate transport in via proton symport Estrone-3-glucuronide, periplasmatic (ESTRONEGLCt2pp)
   estrone 3-glucosiduronic acid [periplasm] + H+ [periplasm] => estrone 3-glucosiduronic acid [cytosol] + H+ [cytosol]

491. estrone diffusion extracellular to periplasm (ESTRONEtex)
   Estrone cytosol [extracellular space] <=> Estrone cytosol [periplasm]

492. beta-glucuronidase reaction product export estrone, periplasmatic (ESTRONEtpp)
   Estrone cytosol [cytosol] => Estrone cytosol [periplasm]

493. etha[c] diffusion extracellular to periplasm (ETHAtex)
   Ethanolamine [extracellular space] <=> Ethanolamine [periplasm]

494. Ethanolamine transport in via proton symport, periplasmatic (ETHAt2pp)
   Ethanolamine [periplasm] + H+ [periplasm] => Ethanolamine [cytosol] + H+ [cytosol]

495. ethanesulfonate diffusion extracellular to periplasm (ETHSO3tex)
   ethanesulfonate [extracellular space] <=> ethanesulfonate [periplasm]

496. ethanesulfonate transport via ABC system, periplasmatic (ETHSO3abcpp)
   ATP [cytosol] + ethanesulfonate [periplasm] + H2O [cytosol] => ADP [cytosol] + ethanesulfonate [cytosol] + H+ [cytosol] + phosphate [cytosol]

497. ethanol diffusion extracellular to periplasm (ETOHtex)
   Ethanol [extracellular space] <=> Ethanol [periplasm]

498. ethanol reversible transport via proton symport, periplasmatic (ETOHt2rpp)
   Ethanol [periplasm] + H+ [periplasm] <=> Ethanol [cytosol] + H+ [cytosol]

499. Ezetimibe Glucuronide diffusion extracellular to periplasm (EZTMB_GLCtex)
   Ezetimibe Glucuronide [extracellular space] <=> Ezetimibe Glucuronide [periplasm]

500. Glucuronate transport in via proton symport Ezetimibe Glucuronide, periplasmatic (EZTMB_GLCt2pp)
   Ezetimibe Glucuronide [periplasm] + H+ [periplasm] => Ezetimibe Glucuronide [cytosol] + H+ [cytosol]

501. beta-glucuronidase reaction product export Ezetimibe, periplasmatic (EZTMBtepp)
   Ezetimibe [cytosol] => Ezetimibe [periplasm]

502. Ezetimibe diffusion extracellular to periplasm (EZTMBtex)
   Ezetimibe [extracellular space] <=> Ezetimibe [periplasm]

503. formaldehyde diffusion extracellular to periplasm (FALDtex)
   formaldehyde [extracellular space] <=> formaldehyde [periplasm]

504. Free Diffusion, periplasmatic (r1421pp)
   formaldehyde [periplasm] <=> formaldehyde [cytosol]

505. 5-Fluorocytosine diffusion extracellular to periplasm (FCSNtex)
   5-Fluorocytosine [extracellular space] <=> 5-Fluorocytosine [periplasm]

506. 5-fluorocytosine transport via Faciliated Diffusion, periplasmatic (FCSNtpp)
   5-Fluorocytosine [periplasm] <=> 5-Fluorocytosine [cytosol]

507. Fe2+ diffusion extracellular to periplasm (FE2tex)
   Fe2+ [extracellular space] <=> Fe2+ [periplasm]

508. iron (II) transport via ABC system, periplasmatic (FE2abcpp)
   ATP [cytosol] + Fe2+ [periplasm] + H2O [cytosol] => ADP [cytosol] + Fe2+ [cytosol] + H+ [cytosol] + phosphate [cytosol]

509. Fe3+ diffusion extracellular to periplasm (FE3tex)
   Fe3+ [extracellular space] <=> Fe3+ [periplasm]

510. iron (III) transport via ABC system, periplasmatic (FE3abcpp), EC 3.6.3.30
   ATP [cytosol] + Fe3+ [periplasm] + H2O [cytosol] => ADP [cytosol] + Fe3+ [cytosol] + H+ [cytosol] + phosphate [cytosol]

511. iron III transport, periplasmatic (FE3t4pp)
   Fe3+ [periplasm] => Fe3+ [cytosol]

512. Ferrichrome diffusion extracellular to periplasm (FECRMtex)
   Ferrichrome [extracellular space] <=> Ferrichrome [periplasm]

513. Ferrichrome transport via ABC module, periplasmatic (FECRMabcpp), EC 3.6.3.34
   ATP [cytosol] + Ferrichrome [periplasm] + H2O [cytosol] => ADP [cytosol] + Ferrichrome [cytosol] + H+ [cytosol] + phosphate [cytosol]

514. Folate secretion, periplasmatic (FOLtepp)
   Folate [cytosol] => Folate [periplasm]

515. Folate diffusion extracellular to periplasm (FOLtex)
   Folate [extracellular space] <=> Folate [periplasm]

516. Formate diffusion extracellular to periplasm (FORtex)
   Formate [extracellular space] <=> Formate [periplasm]

517. formate transport in via proton symport, periplasmatic (FORt2rpp)
   Formate [periplasm] + H+ [periplasm] <=> Formate [cytosol] + H+ [cytosol]

518. D-Fructuronate diffusion extracellular to periplasm (FRUURtex)
   D-Fructuronate [extracellular space] <=> D-Fructuronate [periplasm]

519. D-fructuronate transport via proton symport, reversible, periplasmatic (FRUURt2rpp)
   D-Fructuronate [periplasm] + H+ [periplasm] <=> D-Fructuronate [cytosol] + H+ [cytosol]

520. D-Fructose diffusion extracellular to periplasm (FRUtex)
   D-Fructose [extracellular space] <=> D-Fructose [periplasm]

521. D-fructose transport via PEP:Pyr PTS, periplasmatic (FRUptspp)
   D-Fructose [periplasm] + Phosphoenolpyruvate [cytosol] => D-Fructose 1-phosphate [cytosol] + Pyruvate [cytosol]

522. L-Fucose 1-phosphate diffusion extracellular to periplasm (FUC1P_Ltex)
   L-Fucose 1-phosphate [extracellular space] <=> L-Fucose 1-phosphate [periplasm]

523. Fucose 1-phosphate transport via phosphate antiport, periplasmatic (F1PPtpp)
   L-Fucose 1-phosphate [periplasm] + 2 phosphate [cytosol] <=> L-Fucose 1-phosphate [cytosol] + 2 phosphate [periplasm]

524. Fumarate diffusion extracellular to periplasm (FUMtex)
   Fumarate [extracellular space] <=> Fumarate [periplasm]

525. Fumarate transport via proton symport (2 H), periplasmatic (FUMt2_2pp)
   Fumarate [periplasm] + 2 H+ [periplasm] => Fumarate [cytosol] + 2 H+ [cytosol]

526. Fumarate transport via diffusion, periplasmatic (FUMtpp)
   Fumarate [cytosol] <=> Fumarate [periplasm]

527. fumarate irreversible transport via symport, periplasmatic (FUMt2pp)
   Fumarate [periplasm] + H+ [periplasm] => Fumarate [cytosol] + H+ [cytosol]

528. fluvstatin-glucuronide diffusion extracellular to periplasm (FVSGLUCtex)
   fluvstatin-glucuronide [extracellular space] <=> fluvstatin-glucuronide [periplasm]

529. Glucuronate transport in via proton symport fluvstatin-glucuronide, periplasmatic (FVSGLUCt2pp)
   fluvstatin-glucuronide [periplasm] + H+ [periplasm] => fluvstatin-glucuronide [cytosol] + H+ [cytosol]

530. des-isopropyl-dihydro-fluvastatin-tetranor-glucuronide diffusion extracellular to periplasm (FVSTETGLUtex)
   des-isopropyl-dihydro-fluvastatin-tetranor-glucuronide [extracellular space] <=> des-isopropyl-dihydro-fluvastatin-tetranor-glucuronide [periplasm]

531. Glucuronate transport in via proton symport des-isopropyl-dihydro-fluvastatin-tetranor-glucuronide, periplasmatic (FVSTETGLUt2pp)
   des-isopropyl-dihydro-fluvastatin-tetranor-glucuronide [periplasm] + H+ [periplasm] => des-isopropyl-dihydro-fluvastatin-tetranor-glucuronide [cytosol] + H+ [cytosol]

532. beta-glucuronidase reaction product export des-isopropyl-dihydro-fluvastatin-tetranor, periplasmatic (FVSTETtepp)
   des-isopropyl-dihydro-fluvastatin-tetranor [cytosol] => des-isopropyl-dihydro-fluvastatin-tetranor [periplasm]

533. des-isopropyl-dihydro-fluvastatin-tetranor diffusion extracellular to periplasm (FVSTETtex)
   des-isopropyl-dihydro-fluvastatin-tetranor [extracellular space] <=> des-isopropyl-dihydro-fluvastatin-tetranor [periplasm]

534. beta-glucuronidase reaction product export fluvastatin, periplasmatic (FVStepp)
   fluvastatin [cytosol] => fluvastatin [periplasm]

535. fluvastatin diffusion extracellular to periplasm (FVStex)
   fluvastatin [extracellular space] <=> fluvastatin [periplasm]

536. D-Glucose 6-phosphate diffusion extracellular to periplasm (G6Ptex)
   D-Glucose 6-phosphate [extracellular space] <=> D-Glucose 6-phosphate [periplasm]

537. Glucose-6-phosphate transport via phosphate antiport, periplasmatic (G6Pt6_2pp)
   D-Glucose 6-phosphate [periplasm] + 2 phosphate [cytosol] => D-Glucose 6-phosphate [cytosol] + 2 phosphate [periplasm]

538. D-Galactonate diffusion extracellular to periplasm (GALCTN_Dtex)
   D-Galactonate [extracellular space] <=> D-Galactonate [periplasm]

539. D-galactonate transport via proton symport, reversible, periplasmatic (GALCTNt2rpp)
   D-Galactonate [periplasm] + H+ [periplasm] <=> D-Galactonate [cytosol] + H+ [cytosol]

540. D-Galactarate diffusion extracellular to periplasm (GALCT_Dtex)
   D-Galactarate [extracellular space] <=> D-Galactarate [periplasm]

541. galactarate transport in via proton symport, periplasmatic (GALACtpp)
   D-Galactarate [periplasm] + H+ [periplasm] <=> D-Galactarate [cytosol] + H+ [cytosol]

542. galactitol diffusion extracellular to periplasm (GALTtex)
   galactitol [extracellular space] <=> galactitol [periplasm]

543. Galactitol transport via PEP:Pyr PTS, periplasmatic (GALTptspp)
   galactitol [periplasm] + Phosphoenolpyruvate [cytosol] => Galactitol 1-phosphate [cytosol] + Pyruvate [cytosol]

544. galacturonate transport in via proton symport, periplasmatic (GALURt2rpp)
   D-Galacturonate [cytosol] + H+ [cytosol] <=> D-Galacturonate [periplasm] + H+ [periplasm]

545. D-Galacturonate diffusion extracellular to periplasm (GALURtex)
   D-Galacturonate [extracellular space] <=> D-Galacturonate [periplasm]

546. D-Galactose diffusion extracellular to periplasm (GALtex)
   D-Galactose [extracellular space] <=> D-Galactose [periplasm]

547. D-galactose transport via ABC system, periplasmatic (GALabcpp), EC 3.6.3.17
   ATP [cytosol] + D-Galactose [periplasm] + H2O [cytosol] => ADP [cytosol] + D-Galactose [cytosol] + H+ [cytosol] + phosphate [cytosol]

548. Galactose Transport (Uniport), periplasmatic (GALt1rpp)
   D-Galactose [periplasm] <=> D-Galactose [cytosol]

549. D-Galactose Transport via Proton Symport, periplasmatic (GALt2_2ipp)
   D-Galactose [periplasm] + 2 H+ [periplasm] => D-Galactose [cytosol] + 2 H+ [cytosol]

550. D-Glucosamine diffusion extracellular to periplasm (GAMtex)
   D-Glucosamine [extracellular space] <=> D-Glucosamine [periplasm]

551. D-glucosamine transport via PEP:Pyr PTS, periplasmatic (GAMptspp)
   D-Glucosamine [periplasm] + Phosphoenolpyruvate [cytosol] => D-Glucosamine 6-phosphate [cytosol] + Pyruvate [cytosol]

552. gamma-butyrobetaine transport, periplasmatic (GBBTNtpp)
   gamma-butyrobetaine [cytosol] => gamma-butyrobetaine [periplasm]

553. Glycocholate diffusion extracellular to periplasm (GCHOLAtex)
   glycocholate [extracellular space] <=> glycocholate [periplasm]

554. glucuronide-conjugate of 3-methoxy-acetaminophen diffusion extracellular to periplasm (GLC3MEACPtex)
   glucuronide-conjugate of 3-methoxy-acetaminophen [extracellular space] <=> glucuronide-conjugate of 3-methoxy-acetaminophen [periplasm]

555. Glucuronate transport in via proton symport glucuronide-conjugate of 3-methoxy-acetaminophen, periplasmatic (GLC3MEACPt2pp)
   glucuronide-conjugate of 3-methoxy-acetaminophen [periplasm] + H+ [periplasm] => glucuronide-conjugate of 3-methoxy-acetaminophen [cytosol] + H+ [cytosol]

556. D-gluconate diffusion extracellular to periplasm (GLCNtex)
   D-gluconate [extracellular space] <=> D-gluconate [periplasm]

557. D-gluconate transport via proton symport, reversible, periplasmatic (GLCNt2rpp)
   D-gluconate [periplasm] + H+ [periplasm] <=> D-gluconate [cytosol] + H+ [cytosol]

558. D-glucarate(2-) diffusion extracellular to periplasm (GLCRtex)
   D-glucarate(2-) [extracellular space] <=> D-glucarate(2-) [periplasm]

559. glucarate transport in via proton symport, periplasmatic (GLCRt2pp)
   D-glucarate(2-) [periplasm] + H+ [periplasm] <=> D-glucarate(2-) [cytosol] + H+ [cytosol]

560. D-glucuronate diffusion extracellular to periplasm (GLCURtex)
   D-glucuronate [extracellular space] <=> D-glucuronate [periplasm]

561. glucuronate transport in via proton symport, periplasmatic (GLCURt2rpp)
   D-glucuronate [periplasm] + H+ [periplasm] <=> D-glucuronate [cytosol] + H+ [cytosol]

562. D-glucose diffusion extracellular to periplasm (GLC_Dtex)
   D-glucose [extracellular space] <=> D-glucose [periplasm]

563. D-glucose transport via ABC system, periplasmatic (GLCabcpp), EC 3.6.3.17
   ATP [cytosol] + D-glucose [periplasm] + H2O [cytosol] => ADP [cytosol] + D-glucose [cytosol] + H+ [cytosol] + phosphate [cytosol]

564. D-glucose transport via PEP:Pyr PTS, periplasmatic (GLCptspp)
   D-glucose [periplasm] + Phosphoenolpyruvate [cytosol] => D-Glucose 6-phosphate [cytosol] + Pyruvate [cytosol]

565. L-glutamine diffusion extracellular to periplasm (GLN_Ltex)
   L-glutamine [extracellular space] <=> L-glutamine [periplasm]

566. L-glutamine transport via ABC system, periplasmatic (GLNabcpp), EC 3.6.3.21
   ATP [cytosol] + L-glutamine [periplasm] + H2O [cytosol] => ADP [cytosol] + L-glutamine [cytosol] + H+ [cytosol] + phosphate [cytosol]

567. L-glutamine reversible transport via proton symport, periplasmatic (GLNt2rpp)
   L-glutamine [periplasm] + H+ [periplasm] <=> L-glutamine [cytosol] + H+ [cytosol]

568. Galantamine Glucuronide diffusion extracellular to periplasm (GLTMN_GLCtex)
   Galantamine Glucuronide [extracellular space] <=> Galantamine Glucuronide [periplasm]

569. Glucuronate transport in via proton symport Galantamine Glucuronide, periplasmatic (GLTMN_GLCt2pp)
   Galantamine Glucuronide [periplasm] + H+ [periplasm] => Galantamine Glucuronide [cytosol] + H+ [cytosol]

570. beta-glucuronidase reaction product export Galantamine, periplasmatic (GLTMNtepp)
   Galantamine [cytosol] => Galantamine [periplasm]

571. Galantamine diffusion extracellular to periplasm (GLTMNtex)
   Galantamine [extracellular space] <=> Galantamine [periplasm]

572. L-glutamate diffusion extracellular to periplasm (GLU_Ltex)
   L-glutamate [extracellular space] <=> L-glutamate [periplasm]

573. L-glutamate transport via ABC system, periplasmatic (GLUabcpp), EC 3.6.3.21
   ATP [cytosol] + L-glutamate [periplasm] + H2O [cytosol] => ADP [cytosol] + L-glutamate [cytosol] + H+ [cytosol] + phosphate [cytosol]

574. L-glutamate transport in via proton symport, periplasmatic (GLUt2pp)
   L-glutamate [periplasm] + H+ [periplasm] => L-glutamate [cytosol] + H+ [cytosol]

575. Major Facilitator (Mfs) Tcdb:2.A.18.6.3, periplasmatic (r1144pp)
   L-glutamate [periplasm] + Sodium [periplasm] => L-glutamate [cytosol] + Sodium [cytosol]

576. Glycyl-L-asparagine diffusion extracellular to periplasm (GLYASNtex)
   Glycyl-L-asparagine [extracellular space] <=> Glycyl-L-asparagine [periplasm]